Organism: Bos taurus
Category: Metabolic
Propagated by homology from PW025904

Summary:
A triglyceride (TG, triacylglycerol, TAG, or triacylglyceride) is an ester derived from glycerol and three fatty acids. Triglycerides are the main constituents of body fat in humans and other animals, as well as vegetable fat. They are also present in the blood to enable the bidirectional transference of adipose fat and blood glucose from the liver, and are a major component of human skin oils. (Wikipedia) De novo biosynthesis of triglycerides is also known as the phosphatidic acid pathway, and it is mainly associated with the liver and adipose tissue. All membrane-localized enzymes are coloured dark green in the image. First, dihydroxyacetone phosphate (or glycerone phosphate) from glycolysis is used by the cytosolic enzyme glycerol-3-phosphate dehydrogenase [NAD(+)] to synthesize sn-glycerol 3-phosphate. Second, the mitochondrial outer membrane enzyme glycerol-3-phosphate acyltransferase esterifies an acyl-group to the sn-1 position of sn-glycerol 3-phosphate to form 1-acyl-sn-glycerol 3-phosphate (lysophosphatidic acid or LPA). The next three steps are localized to the endoplasmic reticulum membrane. The enzyme 1-acyl-sn-glycerol-3-phosphate acyltransferase converts LPA into phosphatidic acid (1,2-diacyl-sn-glycerol 3-phosphate) by esterifying an acyl-group to the sn-2 position of the glycerol backbone. Next, magnesium-dependent phosphatidate phosphatase catalyzes the conversion of phosphatidic acid into diacylglycerol. Last, the enzyme diacylglycerol O-acyltransferase synthesizes triacylglycerol from diacylglycerol and a fatty acyl-CoA.

Reactions among these elements:
1. Dihydroxyacetone phosphate + NADH => Glycerol 3-phosphate + NAD; catalyst: Glycerol-3-phosphate dehydrogenase [NAD(+)], cytoplasmic (GPD1)
2. Docosadienoyl-CoA + Glycerol 3-phosphate => Coenzyme A + LysoPA(22:2(13Z,16Z)/0:0); catalyst: Glycerol-3-phosphate acyltransferase (GNPAT)
3. LysoPA(22:2(13Z,16Z)/0:0) + Tetracosanoyl-CoA   => Coenzyme A + PA(22:2(13Z,16Z)/24:0); catalyst: 1-Acyl-sn-glycerol-3-phosphate acyltransferase (AGPAT1)
4. PA(22:2(13Z,16Z)/24:0) + Water => DG(22:2(13Z,16Z)/24:0/0:0) + Phosphate; catalyst: Phosphatidate phosphatase
5. DG(22:2(13Z,16Z)/24:0/0:0) + Docosadienoyl-CoA => TG(22:2(13Z,16Z)/24:0/22:2(13Z,16Z)) + Coenzyme A; catalyst: Diacylglycerol O-acyltransferase

Proteins:
Glycerol-3-phosphate dehydrogenase [NAD(+)], cytoplasmic (GPD1, Q5EA88)

Metabolites:
Coenzyme A; DG(22:2(13Z,16Z)/24:0/0:0); Dihydroxyacetone phosphate; Docosadienoyl-CoA; Glycerol 3-phosphate; Hydrogen Ion; LysoPA(22:2(13Z,16Z)/0:0); NAD; NADH; PA(22:2(13Z,16Z)/24:0); Phosphate; Tetracosanoyl-CoA  ; TG(22:2(13Z,16Z)/24:0/22:2(13Z,16Z)); Water

Pathway: De Novo Triacylglycerol Biosynthesis TG(22:2(13Z,16Z)/24:0/22:2(13Z,16Z)) (PW158953)